D-Arginine and D-ornithine metabolism in an organism or community that the file does not name
Subsystem of bin23.mdl (vicru93/Community-scale-metabolic-modelling-in-AD), a genome-scale metabolic model of an organism or community that the file does not name. It holds 5 reactions.
The model file names no subsystems; reactions are grouped by the subsystem or pathway that their identifiers have in BiGG, VMH, KEGG or MetaCyc, so a group may be only a fragment of its pathway.

1. D-threo-2,4-diaminopentanoate:NAD+ oxidoreductase (deaminating) (rxn02930_c0), EC 1.4.1.12
   2-Amino-4-oxopentanoate + NADH + NH3 + H+ → H2O + NAD + 2,4-Diaminopentanoate  (cytosol)

2. D-Ornithine 4,5-aminomutase (rxn01780_c0), EC 5.4.3.5
   2,4-Diaminopentanoate → D-Ornithine  (cytosol)

3. D-Arginine amidinohydrolase (rxn01779_c0), EC 3.5.3.10
   Urea + D-Ornithine → D-Arginine + H2O  (cytosol)

4. arginine racemase (rxn00406_c0), EC 5.1.1.9
   D-Arginine → L-Arginine  (cytosol)

5. ornithine racemase (rxn00472_c0), EC 5.1.1.10, 5.1.1.12, 5.1.1.9
   D-Ornithine → Ornithine  (cytosol)